Cardiolipin Biosynthesis CL(14:0/i-15:0/18:0/a-21:0) (SMP0277734)

Organism: Mus musculus
Category: Metabolite Pathway / Metabolic

Description
Cardiolipin (CL) is an important component of the inner mitochondrial membrane where it constitutes about 20% of the total lipid composition. It is essential for the optimal function of numerous enzymes that are involved in mitochondrial energy metabolism (Wikipedia). Cardiolipin biosynthesis occurs mainly in the mitochondria, but there also exists an alternative synthesis route for CDP-diacylglycerol that takes place in the endoplasmic reticulum. This second route may supplement this pathway. All membrane-localized enzymes are coloured dark green in the image. First, dihydroxyacetone phosphate (or glycerone phosphate) from glycolysis is used by the cytosolic enzyme glycerol-3-phosphate dehydrogenase [NAD(+)] to synthesize sn-glycerol 3-phosphate. Second, the mitochondrial outer membrane enzyme glycerol-3-phosphate acyltransferase esterifies an acyl-group to the sn-1 position of sn-glycerol 3-phosphate to form 1-acyl-sn-glycerol 3-phosphate (lysophosphatidic acid or LPA). Third, the enzyme 1-acyl-sn-glycerol-3-phosphate acyltransferase converts LPA into phosphatidic acid (PA or 1,2-diacyl-sn-glycerol 3-phosphate) by esterifying an acyl-group to the sn-2 position of the glycerol backbone. PA is then transferred to the inner mitochondrial membrane to continue cardiolipin synthesis. Fourth, magnesium-dependent phosphatidate cytidylyltransferase catalyzes the conversion of PA into CDP-diacylglycerol. Fifth, CDP-diacylglycerol--glycerol-3-phosphate 3-phosphatidyltransferase synthesizes phosphatidylglycerophosphate (PGP). Sixth, phosphatidylglycerophosphatase and protein-tyrosine phosphatase dephosphorylates PGP to form phosphatidylglycerol (PG). Last, cardiolipin synthase catalyzes the synthesis of cardiolipin by transferring a phosphatidyl group from a second CDP-diacylglycerol to PG. It requires a divalent metal cation cofactor.

References
PMID 3027100, PMID 3755721, PMID 3015943, PMID 1721057, PMID 16682971, PMID 16141072